Path2Models BMID000000141014: Glycolysis / Gluconeogenesis
Organism: Enterobacter asburiae (strain LF7a)
45 reactions and 66 genes.
The model assigns no subsystems; reactions are grouped by the KEGG pathway of their KEGG reaction, so a group may be only a fragment of its pathway. Arrows are two-way because the pipeline did not curate directions.

- D-fructofuranose 1,6-bisphosphate(4-) <=> D-glyceraldehyde 3-phosphate + glycerone phosphate in the intracellular. D-fructose-1,6-bisphosphate D-glyceraldehyde-3-phosphate-lyase (glycerone-phosphate-forming) (EC 4.1.2.13), encoded by Entas_0319 or Entas_2865 or Entas_3602.
- H(+) + NADH(2-) + 3-phosphonato-D-glyceroyl phosphate(4-) <=> D-glyceraldehyde 3-phosphate + NAD(+) + phosphate in the intracellular. D-glyceraldehyde-3-phosphate:NAD+ oxidoreductase (phosphorylating) (EC 1.2.1.12, 1.2.1.13, 1.2.1.59), encoded by Entas_1692 or Entas_2087 or Entas_2488.
- glycerone phosphate <=> D-glyceraldehyde 3-phosphate in the intracellular. D-glyceraldehyde-3-phosphate aldose-ketose-isomerase (EC 5.3.1.1), encoded by Entas_4348.
- H(+) + 3-phosphonato-D-glyceroyl phosphate(4-) + NADPH <=> NADP(+) + D-glyceraldehyde 3-phosphate + phosphate in the intracellular. D-glyceraldehyde-3-phosphate:NADP+ oxidoreductase (phosphorylating) (EC 1.2.1.13, 1.2.1.59), encoded by Entas_1692 or Entas_2087 or Entas_2488.
- H(+) + NADPH + acetaldehyde <=> ethanol + NADP(+) in the intracellular. Ethanol:NADP+ oxidoreductase (EC 1.1.1.1, 1.1.1.184, 1.1.1.191, 1.1.1.2, 1.1.1.21, 1.1.1.215, 1.1.1.263, 1.1.1.265, 1.1.1.283, 1.1.1.71, 1.1.1.72, 1.1.1.79, 1.1.1.91), encoded by Entas_0151 or Entas_2094 or Entas_2206 or Entas_2409.
- H(+) + NADH(2-) + acetaldehyde <=> ethanol + NAD(+) in the intracellular. ethanol:NAD+ oxidoreductase (EC 1.1.1.1, 1.1.1.6, 1.1.1.71, 1.1.1.78), encoded by Entas_0151 or Entas_2094 or Entas_2206 or Entas_2409.
- 2 H(+) + 2 ferrocytochrome c + acetaldehyde <=> 2 ferricytochrome c + ethanol in the intracellular. ethanol:cytochrome c oxidoreductase (EC 1.1.2.8), encoded by Entas_0151 or Entas_2094 or Entas_2206 or Entas_2409.
- 2 H(+) + 2 a reduced cytochrome cL + acetaldehyde <=> ethanol + 2 Cytochrome cL in the intracellular. ethanol:cytochrome c oxidoreductase (EC 1.1.2.7), encoded by Entas_0151 or Entas_2094 or Entas_2206 or Entas_2409.
- H(+) + NADH(2-) + pyruvate <=> (S)-lactate + NAD(+) in the intracellular. (S)-Lactate:NAD+ oxidoreductase (EC 1.1.1.27), encoded by Entas_2149 or Entas_0139.
- H(+) + NADH(2-) + Enzyme N6-(lipoyl)lysine <=> dihydrolipoylprotein + NAD(+) in the intracellular. enzyme N6-(dihydrolipoyl)lysine:NAD+ oxidoreductase (EC 1.8.1.4), encoded by Entas_0716 or Entas_1204 or Entas_1205 or Entas_0714 or Entas_0715.
- dihydrolipoylprotein + acetyl-CoA(4-) <=> CoA + [Dihydrolipoyllysine-residue acetyltransferase] S-acetyldihydrolipoyllysine in the intracellular. acetyl-CoA:enzyme N6-(dihydrolipoyl)lysine S-acetyltransferase (EC 2.3.1.12), encoded by Entas_0715 or Entas_0714 or Entas_0716.
- H(+) + [Dihydrolipoyllysine-residue acetyltransferase] S-acetyldihydrolipoyllysine + Thiamine diphosphate <=> 2-Hydroxyethyl-ThPP + Enzyme N6-(lipoyl)lysine in the intracellular. R03270 (EC 1.2.4.1), encoded by Entas_0714 or Entas_0715 or Entas_0716.
- H(+) + H(+) + pyruvate + Thiamine diphosphate <=> CO(2) + 2-Hydroxyethyl-ThPP in the intracellular. pyruvate:thiamin diphosphate acetaldehydetransferase (decarboxylating) (EC 1.2.4.1, 2.2.1.6, 4.1.1.1), encoded by Entas_0714 or Entas_0033 or Entas_0034 or Entas_0678 or Entas_0679 or Entas_4301 or Entas_4302 or Entas_0715 or Entas_0716.
- CO(2) + ADP + phosphoenolpyruvate <=> ATP + oxaloacetate in the intracellular. ATP:oxaloacetate carboxy-lyase (transphosphorylating;phosphoenolpyruvate-forming) (EC 4.1.1.49), encoded by Entas_4098 or Entas_4317.
- H(+) + oxaloacetate + GTP <=> CO(2) + GDP(2-) + phosphoenolpyruvate in the intracellular. GTP:oxaloacetate carboxy-lyase (adding GTP;phosphoenolpyruvate-forming) (EC 4.1.1.32), encoded by Entas_4098 or Entas_4317.
- H(+) + CO(2) + reduced ferredoxin + acetyl-CoA(4-) <=> CoA + oxidized ferredoxin + pyruvate in the intracellular. pyruvate:ferredoxin 2-oxidoreductase (CoA-acetylating) (EC 1.2.7.-, 1.2.7.1), encoded by Entas_0714 or Entas_0715 or Entas_0716 or Entas_1311 or Entas_1410 or Entas_3789 or Entas_4321 or Entas_2316.
- pyruvate + ATP <=> H(+) + ADP + phosphoenolpyruvate in the intracellular. ATP:pyruvate 2-O-phosphotransferase (EC 2.7.1.40), encoded by Entas_1786 or Entas_2561 or Entas_3241 or Entas_1764.
- H2O + phosphoenolpyruvate <=> 2-phospho-D-glycerate in the intracellular. 2-phospho-D-glycerate hydro-lyase (phosphoenolpyruvate-forming) (EC 4.2.1.11), encoded by Entas_3480.
- 3-phospho-D-glycerate <=> 2-phospho-D-glycerate in the intracellular. 2-Phospho-D-glycerate 2,3-phosphomutase (EC 5.4.2.1, 5.4.2.4), encoded by Entas_0132 or Entas_0602 or Entas_1227.
- H(+) + CO(2) + phosphoenolpyruvate + IDP <=> ITP(3-) + oxaloacetate in the intracellular. ITP:oxaloacetate carboxy-lyase (adding ITP; phosphoenolpyruvate-forming) (EC 4.1.1.32, 4.1.1.49), encoded by Entas_4098 or Entas_4317.
- H(+) + D-fructofuranose 1,6-bisphosphate(4-) + ADP <=> ATP + beta-D-fructofuranose 6-phosphate(2-) in the intracellular. ATP:D-fructose-6-phosphate 1-phosphotransferase (EC 2.7.1.11), encoded by Entas_1739 or Entas_4352 or Entas_0446 or Entas_4344.
- H2O + D-fructofuranose 1,6-bisphosphate(4-) <=> beta-D-fructofuranose 6-phosphate(2-) + phosphate in the intracellular. D-Fructose-1,6-bisphosphate 1-phosphohydrolase (EC 3.1.3.11), encoded by Entas_0446 or Entas_4344 or Entas_1739 or Entas_4352.
- beta-D-fructofuranose 6-phosphate(2-) <=> alpha-D-glucose 6-phosphate(2-) in the intracellular. alpha-D-Glucose 6-phosphate ketol-isomerase (EC 5.3.1.9), encoded by Entas_0252.
- 2 H(+) + alpha-D-glucose 6-phosphate(2-) + Protein histidine <=> D-glucopyranose + Protein N(pi)-phospho-L-histidine in the intracellular. Protein-N(pai)-phosphohistidine:sugar N(pai)-phosphotransferase (EC 2.7.1.69), encoded by Entas_1634 or Entas_1849 or Entas_3151 or Entas_3244 or Entas_3810.
- 2 H(+) + arbutin 6-phosphate + Protein histidine <=> hydroquinone O-beta-D-glucopyranoside + Protein N(pi)-phospho-L-histidine in the intracellular. Protein-N(pai)-phosphohistidine:sugar N(pai)-phosphotransferase (EC 2.7.1.69), encoded by Entas_0013 or Entas_3151 or Entas_3430.
- 2 H(+) + salicin-6-phosphate + Protein histidine <=> salicin + Protein N(pi)-phospho-L-histidine in the intracellular. Protein-N(pai)-phosphohistidine:sugar N(pai)-phosphotransferase (EC 2.7.1.69), encoded by Entas_3151 or Entas_3430.
- alpha-D-glucose 6-phosphate(2-) <=> alpha-D-glucose 1-phosphate(2-) in the intracellular. alpha-D-Glucose 1-phosphate 1,6-phosphomutase (EC 5.4.2.10, 5.4.2.2, 5.4.2.5, 5.4.2.6, 5.4.2.8), encoded by Entas_1183.
- H2O + alpha-D-glucose 1-phosphate(2-) <=> phosphate + alpha-D-glucose in the intracellular. alpha-D-glucose-1-phosphate phosphohydrolase (EC 3.1.3.10), encoded by Entas_1539.
- beta-D-glucose <=> alpha-D-glucose in the intracellular. D-glucose 1-epimerase (EC 5.1.3.3), encoded by Entas_1228.
- H(+) + alpha-D-glucose 6-phosphate(2-) + ADP <=> ATP + alpha-D-glucose in the intracellular. ATP:alpha-D-glucose 6-phosphotransferase (EC 2.7.1.1, 2.7.1.2), encoded by Entas_3127.
- H2O + alpha-D-glucose 6-phosphate(2-) <=> phosphate + alpha-D-glucose in the intracellular. alpha-D-Glucose 6-phosphate phosphohydrolase (EC 3.1.3.9), encoded by Entas_3127.
- an oligophosphate + alpha-D-glucose <=> an oligophosphate + alpha-D-glucose 6-phosphate(2-) in the intracellular. Polyphosphate:D-glucose 6-phosphotransferase (EC 2.7.1.63), encoded by Entas_3127.
- beta-D-glucose + an oligophosphate <=> an oligophosphate + beta-D-glucose 6-phosphate(2-) in the intracellular. Polyphosphate:D-glucose 6-phosphotransferase (EC 2.7.1.63), encoded by Entas_3127.
- beta-D-fructofuranose 6-phosphate(2-) <=> beta-D-glucose 6-phosphate(2-) in the intracellular. D-glucose-6-phosphate aldose-ketose-isomerase (EC 5.3.1.9), encoded by Entas_0252.
- H(+) + beta-D-glucose 6-phosphate(2-) + ADP <=> beta-D-glucose + ATP in the intracellular. ATP:beta-D-glucose 6-phosphotransferase (EC 2.7.1.1, 2.7.1.2), encoded by Entas_3127.
- H(+) + AMP + beta-D-glucose 6-phosphate(2-) <=> beta-D-glucose + ADP in the intracellular. ADP:D-glucose 6-phosphotransferase (EC 2.7.1.147), encoded by Entas_3127.
- alpha-D-glucose 6-phosphate(2-) <=> beta-D-glucose 6-phosphate(2-) in the intracellular. alpha-D-Glucose 6-phosphate ketol-isomerase (EC 5.1.3.15, 5.3.1.9), encoded by Entas_0252 or Entas_1691.
- H2O + arbutin 6-phosphate <=> hydroquinone + beta-D-glucose 6-phosphate(2-) in the intracellular. Arbutin 6-phosphate glucohydrolase (EC 3.2.1.86), encoded by Entas_0054 or Entas_1300 or Entas_1728 or Entas_2901 or Entas_3202 or Entas_3431 or Entas_3581 or Entas_4248.
- H2O + salicin-6-phosphate <=> salicyl alcohol + beta-D-glucose 6-phosphate(2-) in the intracellular. Salicin 6-phosphate glucohydrolase (EC 3.2.1.86), encoded by Entas_0054 or Entas_1300 or Entas_1728 or Entas_2901 or Entas_3202 or Entas_3431 or Entas_3581 or Entas_4248.
- H(+) + AMP + alpha-D-glucose 6-phosphate(2-) <=> ADP + alpha-D-glucose in the intracellular. ADP:D-glucose 6-phosphotransferase (EC 2.7.1.147), encoded by Entas_3127.
- alpha-D-glucose 1,6-bisphosphate(4-) + alpha-D-glucose <=> 2 alpha-D-glucose 1-phosphate(2-) in the intracellular. D-Glucose-1-phosphate:D-glucose-1-phosphate 6-phosphotransferase (EC 2.7.1.41), encoded by Entas_1539.
- H(+) + AMP + D-fructofuranose 1,6-bisphosphate(4-) <=> ADP + beta-D-fructofuranose 6-phosphate(2-) in the intracellular. ADP:D-fructose-6-phosphate 1-phosphotransferase (EC 2.7.1.146), encoded by Entas_0446 or Entas_1739 or Entas_4344 or Entas_4352.
- 3-phosphonato-D-glyceroyl phosphate(4-) + ADP <=> 3-phospho-D-glycerate + ATP in the intracellular. ATP:3-phospho-D-glycerate 1-phosphotransferase (EC 2.7.2.3), encoded by Entas_3603.
- diphosphate(3-) + AMP + acetyl-CoA(4-) <=> CoA + acetate + ATP in the intracellular. Acetate:CoA ligase (AMP-forming) (EC 6.2.1.1), encoded by Entas_0312.
- CoA + acetate + ATP <=> acetyl-CoA(4-) + ADP + phosphate in the intracellular. Acetate:CoA ligase (ADP-forming) (EC 6.2.1.13), encoded by Entas_0312.

Genes: Entas_0319, Entas_2865, Entas_3602, Entas_0151, Entas_2094, Entas_2206, Entas_2409, Entas_0714, Entas_0033, Entas_0034, Entas_0678, Entas_0679, Entas_4301, Entas_4302, Entas_0715, Entas_0716, Entas_2149, Entas_0139, Entas_1786, Entas_2561, Entas_3241, Entas_1764, Entas_3480, Entas_0132, Entas_0602, Entas_1227, Entas_1692, Entas_2087, Entas_2488, Entas_4348, Entas_1739, Entas_4352, Entas_0446, Entas_4344, Entas_1634, Entas_1849, Entas_3151, Entas_3244, Entas_3810, Entas_0252, Entas_1183, Entas_3127, Entas_1691, Entas_1228, Entas_1539, Entas_1204, Entas_1205, Entas_3603, Entas_0013, Entas_3430, Entas_0054, Entas_1300, Entas_1728, Entas_2901, Entas_3202, Entas_3431, Entas_3581, Entas_4248, Entas_4098, Entas_4317, Entas_0312, Entas_1311, Entas_1410, Entas_3789, Entas_4321, Entas_2316